# Valine, leucine and isoleucine degradation - Vibrio sp. STUT-A11
KEGG pathway vib00280
Organism: Vibrio sp. STUT-A11 (Prokaryotes > Bacteria > other Gammaproteobacteria > Vibrio)
Projected from a reference pathway through KEGG orthologs, so not all of it need apply to this organism.
Only part of this genome's gene assignments is listed here.
Class: Metabolism > Amino acid metabolism

## Leucine degradation, leucine => acetoacetate + acetyl-CoA (module M00036, complete in this genome)
1) L-Leucine <=> 4-Methyl-2-oxopentanoate. Reaction R01090.
2) 4-Methyl-2-oxopentanoate + Enzyme N6-(lipoyl)lysine => [Dihydrolipoyllysine-residue (2-methylpropanoyl)transferase] S-(3-methylbutanoyl)dihydrolipoyllysine. 4-Methyl-2-oxopentanoate + Thiamin diphosphate <=> 3-Methyl-1-hydroxybutyl-ThPP + CO2 (R07601, EC 1.2.4.4). Catalysed by 2-oxoisovalerate dehydrogenase E1 component subunit alpha: VspSTUT11_44000; 2-oxoisovalerate dehydrogenase E1 component: bkdA (VspSTUT11_44200). Then: 3-Methyl-1-hydroxybutyl-ThPP + Enzyme N6-(lipoyl)lysine <=> [Dihydrolipoyllysine-residue (2-methylpropanoyl)transferase] S-(3-methylbutanoyl)dihydrolipoyllysine + Thiamin diphosphate (R07602, EC 1.2.4.4). Catalysed by 2-oxoisovalerate dehydrogenase E1 component subunit alpha: VspSTUT11_44000; 2-oxoisovalerate dehydrogenase E1 component: bkdA.
3) [Dihydrolipoyllysine-residue (2-methylpropanoyl)transferase] S-(3-methylbutanoyl)dihydrolipoyllysine => 3-Methylbutanoyl-CoA + Enzyme N6-(dihydrolipoyl)lysine. 3-Methylbutanoyl-CoA + Enzyme N6-(dihydrolipoyl)lysine <=> CoA + [Dihydrolipoyllysine-residue (2-methylpropanoyl)transferase] S-(3-methylbutanoyl)dihydrolipoyllysine (R04097, EC 2.3.1.168). Catalysed by 2-oxoisovalerate dehydrogenase E2 component (dihydrolipoyl transacylase): VspSTUT11_44020.
4) Enzyme N6-(dihydrolipoyl)lysine => Enzyme N6-(lipoyl)lysine. Enzyme N6-(dihydrolipoyl)lysine + NAD+ <=> Enzyme N6-(lipoyl)lysine + NADH + H+ (R07618, EC 1.8.1.4). Catalysed by dihydrolipoyl dehydrogenase: lpd (VspSTUT11_04770).
5) From the product of step 3: 3-Methylbutanoyl-CoA => 3-Methylcrotonyl-CoA. Reaction R04095.
6) 3-Methylcrotonyl-CoA => 3-Methylglutaconyl-CoA. ATP + 3-Methylcrotonyl-CoA + HCO3- <=> ADP + Orthophosphate + 3-Methylglutaconyl-CoA (R04138, EC 6.4.1.4). Catalysed by 3-methylcrotonyl-CoA carboxylase alpha subunit: VspSTUT11_39950.
7) 3-Methylglutaconyl-CoA <=> (S)-3-Hydroxy-3-methylglutaryl-CoA. Reaction R02085.
8) (S)-3-Hydroxy-3-methylglutaryl-CoA => Acetoacetate. Reaction R01360.

## Further reactions
3-Methyl-2-oxobutanoic acid + Thiamin diphosphate => 2-Methyl-1-hydroxypropyl-ThPP. 3-Methyl-2-oxobutanoic acid + Thiamin diphosphate <=> 2-Methyl-1-hydroxypropyl-ThPP + CO2 (R07599, EC 1.2.4.4). Catalysed by 2-oxoisovalerate dehydrogenase E1 component subunit alpha: VspSTUT11_44000; 2-oxoisovalerate dehydrogenase E1 component: bkdA.
2-Methyl-1-hydroxypropyl-ThPP + Enzyme N6-(lipoyl)lysine <=> [Dihydrolipoyllysine-residue (2-methylpropanoyl)transferase] S-(2-methylpropanoyl)dihydrolipoyllysine + Thiamin diphosphate (R07600, EC 1.2.4.4). Catalysed by 2-oxoisovalerate dehydrogenase E1 component subunit alpha: VspSTUT11_44000; 2-oxoisovalerate dehydrogenase E1 component: bkdA.
(S)-3-Methyl-2-oxopentanoic acid + Thiamin diphosphate => 2-Methyl-1-hydroxybutyl-ThPP. (S)-3-Methyl-2-oxopentanoic acid + Thiamin diphosphate <=> 2-Methyl-1-hydroxybutyl-ThPP + CO2 (R07603, EC 1.2.4.4). Catalysed by 2-oxoisovalerate dehydrogenase E1 component subunit alpha: VspSTUT11_44000; 2-oxoisovalerate dehydrogenase E1 component: bkdA.
Enzyme N6-(lipoyl)lysine + 2-Methyl-1-hydroxybutyl-ThPP => [Dihydrolipoyllysine-residue (2-methylpropanoyl)transferase] S-(2-methylbutanoyl)dihydrolipoyllysine + Thiamin diphosphate. 2-Methyl-1-hydroxybutyl-ThPP + Enzyme N6-(lipoyl)lysine <=> [Dihydrolipoyllysine-residue (2-methylpropanoyl)transferase] S-(2-methylbutanoyl)dihydrolipoyllysine + Thiamin diphosphate (R07604, EC 1.2.4.4). Catalysed by 2-oxoisovalerate dehydrogenase E1 component subunit alpha: VspSTUT11_44000; 2-oxoisovalerate dehydrogenase E1 component: bkdA.
[Dihydrolipoyllysine-residue (2-methylpropanoyl)transferase] S-(2-methylbutanoyl)dihydrolipoyllysine => (S)-2-Methylbutanoyl-CoA + Enzyme N6-(dihydrolipoyl)lysine. (S)-2-Methylbutanoyl-CoA + Enzyme N6-(dihydrolipoyl)lysine <=> CoA + [Dihydrolipoyllysine-residue (2-methylpropanoyl)transferase] S-(2-methylbutanoyl)dihydrolipoyllysine (R03174, EC 2.3.1.168). Catalysed by 2-oxoisovalerate dehydrogenase E2 component (dihydrolipoyl transacylase): VspSTUT11_44020.
2-Methylbut-2-enoyl-CoA => (2S,3S)-3-Hydroxy-2-methylbutanoyl-CoA. (2S,3S)-3-Hydroxy-2-methylbutanoyl-CoA <=> 2-Methylbut-2-enoyl-CoA + H2O (R04204, EC 4.2.1.17). Catalysed by 3-hydroxyacyl-CoA dehydrogenase / enoyl-CoA hydratase / 3-hydroxybutyryl-CoA epimerase: fadJ (VspSTUT11_07570); 3-hydroxyacyl-CoA dehydrogenase / enoyl-CoA hydratase / 3-hydroxybutyryl-CoA epimerase / enoyl-CoA isomerase: fadB (VspSTUT11_00170).
(2S,3S)-3-Hydroxy-2-methylbutanoyl-CoA <=> 2-Methylacetoacetyl-CoA. (2S,3S)-3-Hydroxy-2-methylbutanoyl-CoA + NAD+ <=> 2-Methylacetoacetyl-CoA + NADH + H+ (R04203, EC 1.1.1.35). Catalysed by 3-hydroxyacyl-CoA dehydrogenase / enoyl-CoA hydratase / 3-hydroxybutyryl-CoA epimerase: fadJ; 3-hydroxyacyl-CoA dehydrogenase / enoyl-CoA hydratase / 3-hydroxybutyryl-CoA epimerase / enoyl-CoA isomerase: fadB.
[Dihydrolipoyllysine-residue (2-methylpropanoyl)transferase] S-(2-methylpropanoyl)dihydrolipoyllysine => 2-Methylpropanoyl-CoA + Enzyme N6-(dihydrolipoyl)lysine. 2-Methylpropanoyl-CoA + Enzyme N6-(dihydrolipoyl)lysine <=> CoA + [Dihydrolipoyllysine-residue (2-methylpropanoyl)transferase] S-(2-methylpropanoyl)dihydrolipoyllysine (R02662, EC 2.3.1.168). Catalysed by 2-oxoisovalerate dehydrogenase E2 component (dihydrolipoyl transacylase): VspSTUT11_44020.
2-Methylprop-2-enoyl-CoA => (S)-3-Hydroxyisobutyryl-CoA. 2-Methylprop-2-enoyl-CoA + H2O <=> (S)-3-Hydroxyisobutyryl-CoA (R04224, EC 4.2.1.17). Catalysed by 3-hydroxyacyl-CoA dehydrogenase / enoyl-CoA hydratase / 3-hydroxybutyryl-CoA epimerase: fadJ; 3-hydroxyacyl-CoA dehydrogenase / enoyl-CoA hydratase / 3-hydroxybutyryl-CoA epimerase / enoyl-CoA isomerase: fadB.
(S)-Methylmalonate semialdehyde => Methylmalonate. (S)-Methylmalonate semialdehyde + NAD+ + H2O <=> Methylmalonate + NADH + H+ (R03869, EC 1.2.1.3). Catalysed by aldehyde dehydrogenase (NAD+): VspSTUT11_31980.
3-Methylcrotonyl-CoA <=> 3-Hydroxyisovaleryl-CoA. 3-Hydroxyisovaleryl-CoA <=> 3-Methylcrotonyl-CoA + H2O (R04137, EC 4.2.1.17). Catalysed by 3-hydroxyacyl-CoA dehydrogenase / enoyl-CoA hydratase / 3-hydroxybutyryl-CoA epimerase: fadJ; 3-hydroxyacyl-CoA dehydrogenase / enoyl-CoA hydratase / 3-hydroxybutyryl-CoA epimerase / enoyl-CoA isomerase: fadB.
2-Methyl-3-oxopropanoate => Propanoyl-CoA. 2-Methyl-3-oxopropanoate + CoA + NAD+ <=> Propanoyl-CoA + CO2 + NADH + H+ (R00922, EC 1.2.1.27). Catalysed by malonate-semialdehyde dehydrogenase (acetylating) / methylmalonate-semialdehyde dehydrogenase: mmsA-1 (VspSTUT11_33030), iolA (VspSTUT11_40920), VspSTUT11_44680.
L-3-Aminoisobutanoate <=> (S)-Methylmalonate semialdehyde. L-Alanine + (S)-Methylmalonate semialdehyde <=> Pyruvate + L-3-Aminoisobutanoate (R04187, EC 2.6.1.18). Catalysed by beta-alanine--pyruvate transaminase: bauA_2 (VspSTUT11_33040).

## Modules complete in this genome
Leucine degradation, leucine => acetoacetate + acetyl-CoA (M00036)
